# Microbial metabolism in diverse environments - Mycolicibacterium anyangense (part 3 of 3)
KEGG pathway many01120
Organism: Mycolicibacterium anyangense (Prokaryotes > Bacteria > Actinomycetota > Mycolicibacterium)
Projected from a reference pathway through KEGG orthologs, so not all of it need apply to this organism.

Further reactions
* 3-[(3aS,4S,7aS)-7a-Methyl-1,5-dioxo-octahydro-1H-inden-4-yl]propanoate <=> 3-[(3aS,4S,7aS)-7a-Methyl-1,5-dioxo-octahydro-1H-inden-4-yl]propanoyl-CoA. ATP + 3-[(3aS,4S,7aS)-7a-Methyl-1,5-dioxo-octahydro-1H-inden-4-yl]propanoate + CoA <=> AMP + Diphosphate + 3-[(3aS,4S,7aS)-7a-Methyl-1,5-dioxo-octahydro-1H-inden-4-yl]propanoyl-CoA (R10769, EC 6.2.1.41). Catalysed by HIP---CoA ligase: MANY_13600, fadD3 (MANY_32920).
* 3-[(3aS,4S,7aS)-7a-Methyl-1,5-dioxo-octahydro-1H-inden-4-yl]propanoyl-CoA <=> 3-[(3aS,4S,5R,7aS)-5-Hydroxy-7a-methyl-1-oxooctahydro-1H-inden-4-yl]propanoyl-CoA (R13475, EC 1.1.-.-). Catalysed by hydroxylacyl dehydrogenase: MANY_32900.
* (S)-Lactate <=> Pyruvate. (S)-Lactate + NAD+ <=> Pyruvate + NADH + H+ (R00703, EC 1.1.1.27). Catalysed by L-lactate dehydrogenase: ldh (MANY_42970).
* N-Succinyl-LL-2,6-diaminoheptanedioate <=> LL-2,6-Diaminoheptanedioate. N-Succinyl-LL-2,6-diaminoheptanedioate + H2O <=> Succinate + LL-2,6-Diaminoheptanedioate (R02734, EC 3.5.1.18). Catalysed by succinyl-diaminopimelate desuccinylase: MANY_10270, dapE (MANY_25400), MANY_39880.
* LL-2,6-Diaminoheptanedioate <=> meso-2,6-Diaminoheptanedioate (R02735, EC 5.1.1.7). Catalysed by diaminopimelate epimerase: dapF (MANY_06990).
* meso-2,6-Diaminoheptanedioate <=> L-Lysine. meso-2,6-Diaminoheptanedioate <=> L-Lysine + CO2 (R00451, EC 4.1.1.20). Catalysed by diaminopimelate decarboxylase: lysA_1 (MANY_10320), lysA_2 (MANY_22990).
* Oxamate + Carbamoyl phosphate <=> Oxalureate. Carbamoyl phosphate + Oxamate <=> Orthophosphate + Oxalureate (R02937, EC 2.1.3.5). Catalysed by oxamate carbamoyltransferase subunit AllF: MANY_21370.
* L-Fuculose 1-phosphate <=> (S)-Lactaldehyde + Glycerone phosphate. L-Fuculose 1-phosphate <=> Glycerone phosphate + (S)-Lactaldehyde (R02262, EC 4.1.2.17). Catalysed by L-fuculose-phosphate aldolase: MANY_33630.
* D-Fructose <=> D-Fructose 1-phosphate. Protein N(pi)-phospho-L-histidine + D-Fructose <=> Protein histidine + D-Fructose 1-phosphate (R03232, EC 2.7.1.202). Catalysed by fructose PTS system EIIBC or EIIC component: MANY_42400.
* 2-Carboxy-2,5-dihydro-5-oxofuran-2-acetate <=> 2-Oxo-2,3-dihydrofuran-5-acetate. 2-Carboxy-2,5-dihydro-5-oxofuran-2-acetate <=> 2-Oxo-2,3-dihydrofuran-5-acetate + CO2 (R03470, EC 4.1.1.44). Catalysed by 4-carboxymuconolactone decarboxylase: pcaC_2 (MANY_31970), MANY_34130.
* D-Allose 6-phosphate <=> D-Allulose 6-phosphate (R09030, EC 5.3.1.6). Catalysed by ribose 5-phosphate isomerase B: rpiB, derI1.
* 3-Hydroxy-3-(4-methylpent-3-en-1-yl)glutaryl-CoA <=> 7-Methyl-3-oxo-6-octenoyl-CoA. 3-Hydroxy-3-(4-methylpent-3-en-1-yl)glutaryl-CoA <=> 7-Methyl-3-oxo-6-octenoyl-CoA + Acetate (R08090, EC 4.1.3.4). Catalysed by hydroxymethylglutaryl-CoA lyase: MANY_00610, yngG (MANY_01750), MANY_39460.
* 7-Methyl-3-oxo-6-octenoyl-CoA <=> 5-Methylhex-4-enoyl-CoA + Acetyl-CoA. 7-Methyl-3-oxo-6-octenoyl-CoA + CoA <=> 5-Methylhex-4-enoyl-CoA + Acetyl-CoA (R08091, EC 2.3.1.16). Catalysed by acetyl-CoA acyltransferase: MANY_04890, MANY_32720, MANY_32880, fadA_1, MANY_08790, MANY_09490, MANY_22120, MANY_26600, ltp1, fadA_3.
* (2E)-5-Methylhexa-2,4-dienoyl-CoA <=> 3-Hydroxy-5-methylhex-4-enoyl-CoA. (2E)-5-Methylhexa-2,4-dienoyl-CoA + H2O <=> 3-Hydroxy-5-methylhex-4-enoyl-CoA (R08093, EC 4.2.1.17). Catalysed by enoyl-CoA hydratase: echA17, echA12_2, MANY_21400, echA8; 3-hydroxyacyl-CoA dehydrogenase / enoyl-CoA hydratase / 3-hydroxybutyryl-CoA epimerase: fadB_1.
* 3-Hydroxy-5-methylhex-4-enoyl-CoA <=> 5-Methyl-3-oxo-4-hexenoyl-CoA. 3-Hydroxy-5-methylhex-4-enoyl-CoA + NAD+ <=> 5-Methyl-3-oxo-4-hexenoyl-CoA + NADH + H+ (R08094, EC 1.1.1.35). Catalysed by 3-hydroxyacyl-CoA dehydrogenase / enoyl-CoA hydratase / 3-hydroxybutyryl-CoA epimerase: fadB_1.
* 5-Methyl-3-oxo-4-hexenoyl-CoA <=> 3-Methylcrotonyl-CoA. 5-Methyl-3-oxo-4-hexenoyl-CoA + CoA <=> 3-Methylcrotonyl-CoA + Acetyl-CoA (R08095, EC 2.3.1.16). Catalysed by acetyl-CoA acyltransferase: MANY_04890, MANY_32720, MANY_32880, fadA_1, MANY_08790, MANY_09490, MANY_22120, MANY_26600, ltp1, fadA_3.
* O-Phospho-L-serine <=> 3-Phosphonooxypyruvate. O-Phospho-L-serine + 2-Oxoglutarate <=> 3-Phosphonooxypyruvate + L-Glutamate (R04173, EC 2.6.1.52). Catalysed by phosphoserine aminotransferase: serC (MANY_30250).
* 2,3,4,5-Tetrahydrodipicolinate <=> (2S,4S)-4-Hydroxy-2,3,4,5-tetrahydrodipicolinate. 2,3,4,5-Tetrahydrodipicolinate + NAD+ + H2O <=> (2S,4S)-4-Hydroxy-2,3,4,5-tetrahydrodipicolinate + NADH + H+ (R04198, EC 1.17.1.8). Catalysed by 4-hydroxy-tetrahydrodipicolinate reductase: dapB_1 (MANY_06460), dapB_2 (MANY_15960), dapB_5 (MANY_33940).
* 2,3,4,5-Tetrahydrodipicolinate <=> (2S,4S)-4-Hydroxy-2,3,4,5-tetrahydrodipicolinate. 2,3,4,5-Tetrahydrodipicolinate + NADP+ + H2O <=> (2S,4S)-4-Hydroxy-2,3,4,5-tetrahydrodipicolinate + NADPH + H+ (R04199, EC 1.17.1.8). Catalysed by 4-hydroxy-tetrahydrodipicolinate reductase: dapB_1, dapB_2, dapB_5.
* Protoanemonin <=> cis-Acetylacrylate. Protoanemonin + H2O <=> cis-Acetylacrylate (R05510, EC 3.1.1.45). Catalysed by carboxymethylenebutenolidase: MANY_06520, MANY_14610.
* 2,3,4,5-Tetrahydrodipicolinate <=> N-Succinyl-2-L-amino-6-oxoheptanedioate. Succinyl-CoA + 2,3,4,5-Tetrahydrodipicolinate + H2O <=> CoA + N-Succinyl-2-L-amino-6-oxoheptanedioate (R04365, EC 2.3.1.117). Catalysed by 2,3,4,5-tetrahydropyridine-2,6-dicarboxylate N-succinyltransferase: dapD (MANY_25410).
* N-Succinyl-LL-2,6-diaminoheptanedioate <=> N-Succinyl-2-L-amino-6-oxoheptanedioate. N-Succinyl-LL-2,6-diaminoheptanedioate + 2-Oxoglutarate <=> N-Succinyl-2-L-amino-6-oxoheptanedioate + L-Glutamate (R04475, EC 2.6.1.17). Catalysed by acetylornithine/N-succinyldiaminopimelate aminotransferase: argD (MANY_16480); N-succinyldiaminopimelate aminotransferase: MANY_30540.
* cis-4-Carboxymethylenebut-2-en-4-olide <=> 2-Maleylacetate. cis-4-Carboxymethylenebut-2-en-4-olide + H2O <=> 2-Maleylacetate (R03893, EC 3.1.1.45). Catalysed by carboxymethylenebutenolidase: MANY_06520, MANY_14610.
* 1,2-Dichloroethane <=> 2-Chloroethanol. 1,2-Dichloroethane + H2O <=> 2-Chloroethanol + Hydrochloric acid (R05284, EC 3.8.1.5). Catalysed by haloalkane dehalogenase: MANY_06450, dhaA (MANY_09360), MANY_35460.
* Chloroacetaldehyde <=> Chloroacetic acid. Chloroacetaldehyde + NAD+ + H2O <=> Chloroacetic acid + NADH + H+ (R05286, EC 1.2.1.3). Catalysed by aldehyde dehydrogenase (NAD+): MANY_01660, MANY_02130, MANY_04840, MANY_08400, MANY_14940, MANY_15860, MANY_24610, MANY_24850, MANY_32000, MANY_41320, MANY_42480, MANY_43730.
* Chloroacetic acid <=> Glycolate. Chloroacetic acid + H2O <=> Glycolate + Hydrochloric acid (R05287, EC 3.8.1.2). Catalysed by 2-haloacid dehalogenase: MANY_42520.
* trans-1,3-Dichloropropene <=> trans-3-Chloro-2-propene-1-ol. trans-1,3-Dichloropropene + H2O <=> trans-3-Chloro-2-propene-1-ol + Hydrochloric acid (R05367, EC 3.8.1.5). Catalysed by haloalkane dehalogenase: MANY_06450, dhaA, MANY_35460.
* trans-3-Chloro-2-propene-1-ol <=> trans-3-Chloroallyl aldehyde. trans-3-Chloro-2-propene-1-ol + NAD+ <=> trans-3-Chloroallyl aldehyde + NADH + H+ (R05233, EC 1.1.1.1). Catalysed by alcohol dehydrogenase: MANY_44690; S-(hydroxymethyl)glutathione dehydrogenase / alcohol dehydrogenase: MANY_24020, MANY_32070; acetaldehyde dehydrogenase / alcohol dehydrogenase: MANY_44700; alcohol dehydrogenase, propanol-preferring: adhA_1, adhP, adhA_2.
* trans-3-Chloroallyl aldehyde <=> trans-3-Chloroacrylic acid. trans-3-Chloroallyl aldehyde + H2O <=> trans-3-Chloroacrylic acid + 2 H+ (R05237, EC 1.2.1.3). Catalysed by aldehyde dehydrogenase (NAD+): MANY_01660, MANY_02130, MANY_04840, MANY_08400, MANY_14940, MANY_15860, MANY_24610, MANY_24850, MANY_32000, MANY_41320, MANY_42480, MANY_43730.
* cis-1,3-Dichloropropene <=> cis-3-Chloro-2-propene-1-ol. cis-1,3-Dichloropropene + H2O <=> cis-3-Chloro-2-propene-1-ol + Hydrochloric acid (R05368, EC 3.8.1.5). Catalysed by haloalkane dehalogenase: MANY_06450, dhaA, MANY_35460.
* cis-3-Chloro-2-propene-1-ol <=> cis-3-Chloroallyl aldehyde. cis-3-Chloro-2-propene-1-ol + NAD+ <=> cis-3-Chloroallyl aldehyde + NADH + H+ (R05234, EC 1.1.1.1). Catalysed by alcohol dehydrogenase: MANY_44690; S-(hydroxymethyl)glutathione dehydrogenase / alcohol dehydrogenase: MANY_24020, MANY_32070; acetaldehyde dehydrogenase / alcohol dehydrogenase: MANY_44700; alcohol dehydrogenase, propanol-preferring: adhA_1, adhP, adhA_2.
* cis-3-Chloroallyl aldehyde <=> cis-3-Chloroacrylic acid. cis-3-Chloroallyl aldehyde + H2O <=> cis-3-Chloroacrylic acid + 2 H+ (R05238, EC 1.2.1.3). Catalysed by aldehyde dehydrogenase (NAD+): MANY_01660, MANY_02130, MANY_04840, MANY_08400, MANY_14940, MANY_15860, MANY_24610, MANY_24850, MANY_32000, MANY_41320, MANY_42480, MANY_43730.
* 1,3,4,6-Tetrachloro-1,4-cyclohexadiene <=> 2,4,5-Trichloro-2,5-cyclohexadiene-1-ol. 1,3,4,6-Tetrachloro-1,4-cyclohexadiene + H2O <=> 2,4,5-Trichloro-2,5-cyclohexadiene-1-ol + Hydrochloric acid (R05369, EC 3.8.1.5). Catalysed by haloalkane dehalogenase: MANY_06450, dhaA, MANY_35460.
* 2,4,5-Trichloro-2,5-cyclohexadiene-1-ol <=> 2,5-Dichloro-2,5-cyclohexadiene-1,4-diol. 2,4,5-Trichloro-2,5-cyclohexadiene-1-ol + H2O <=> 2,5-Dichloro-2,5-cyclohexadiene-1,4-diol + Hydrochloric acid (R05370, EC 3.8.1.5). Catalysed by haloalkane dehalogenase: MANY_06450, dhaA, MANY_35460.
* 2-Hydroxy-6-oxoocta-2,4,7-trienoate <=> 2-Hydroxy-2,4-pentadienoate + Acrylic acid. 2-Hydroxy-6-oxoocta-2,4,7-trienoate + H2O <=> 2-Hydroxy-2,4-pentadienoate + Acrylic acid (R05362, EC 3.7.1.9). Catalysed by 2-hydroxymuconate-semialdehyde hydrolase: MANY_01950.
* Benzoylacetyl-CoA <=> Benzoyl-CoA. Benzoylacetyl-CoA + CoA <=> Benzoyl-CoA + Acetyl-CoA (R05506, EC 2.3.1.16). Catalysed by acetyl-CoA acyltransferase: MANY_04890, MANY_32720, MANY_32880, fadA_1, MANY_08790, MANY_09490, MANY_22120, MANY_26600, ltp1, fadA_3.
* 3-(2,3-Dihydroxyphenyl)propanoate <=> 2-Hydroxy-6-oxonona-2,4-diene-1,9-dioate. 3-(2,3-Dihydroxyphenyl)propanoate + Oxygen <=> 2-Hydroxy-6-oxonona-2,4-diene-1,9-dioate (R04376, EC 1.13.11.16). Catalysed by 2,3-dihydroxyphenylpropionate 1,2-dioxygenase: mhpB.
* 3-(3-Hydroxyphenyl)propanoic acid <=> 3-(2,3-Dihydroxyphenyl)propanoate. 3-(3-Hydroxyphenyl)propanoic acid + Oxygen + NADH + H+ <=> 3-(2,3-Dihydroxyphenyl)propanoate + H2O + NAD+ (R06786, EC 1.14.13.127). Catalysed by 3-(3-hydroxy-phenyl)propionate hydroxylase: mhpA_1, mhpA_2.
* cis-2-Chloro-4-carboxymethylenebut-2-en-1,4-olide <=> 2-Chloromaleylacetate. cis-2-Chloro-4-carboxymethylenebut-2-en-1,4-olide + H2O <=> 2-Chloromaleylacetate (R05511, EC 3.1.1.45). Catalysed by carboxymethylenebutenolidase: MANY_06520, MANY_14610.
* trans-4-Carboxymethylenebut-2-en-4-olide <=> 2-Maleylacetate. trans-4-Carboxymethylenebut-2-en-4-olide + H2O <=> 2-Maleylacetate (R06838, EC 3.1.1.45). Catalysed by carboxymethylenebutenolidase: MANY_06520, MANY_14610.
* Biuret <=> Urea-1-carboxylate. Biuret + H2O <=> Urea-1-carboxylate + Ammonia (R05563, EC 3.5.1.84). Catalysed by biuret amidohydrolase: MANY_15720, MANY_21380.
* (R)-Limonene <=> Limonene-1,2-epoxide. (R)-Limonene + NADH + Oxygen + H+ <=> Limonene-1,2-epoxide + NAD+ + H2O (R06398, EC 1.14.13.107). Catalysed by limonene 1,2-monooxygenase: MANY_33580.
* Limonene-1,2-epoxide <=> Limonene-1,2-diol. Limonene-1,2-epoxide + H2O <=> Limonene-1,2-diol (R05784, EC 3.3.2.8). Catalysed by limonene-1,2-epoxide hydrolase: MANY_06810, MANY_30900.
* 2,5-Dichloro-carboxymethylenebut-2-en-4-olide <=> 2,5-Dichloro-4-oxohex-2-enedioate. 2,5-Dichloro-carboxymethylenebut-2-en-4-olide + H2O <=> 2,5-Dichloro-4-oxohex-2-enedioate (R06835, EC 3.1.1.45). Catalysed by carboxymethylenebutenolidase: MANY_06520, MANY_14610.
* 4'-Hydroxyacetophenone <=> 4-Hydroxyphenyl acetate. 4'-Hydroxyacetophenone + NADPH + H+ + Oxygen <=> 4-Hydroxyphenyl acetate + NADP+ + H2O (R06892, EC 1.14.13.84). Catalysed by 4-hydroxyacetophenone monooxygenase: MANY_43550.
* 1-Hydroxymethylnaphthalene <=> 1-Naphthaldehyde. 1-Hydroxymethylnaphthalene + NAD+ <=> 1-Naphthaldehyde + NADH + H+ (R06917, EC 1.1.1.1). Catalysed by alcohol dehydrogenase: MANY_44690; S-(hydroxymethyl)glutathione dehydrogenase / alcohol dehydrogenase: MANY_24020, MANY_32070; acetaldehyde dehydrogenase / alcohol dehydrogenase: MANY_44700; alcohol dehydrogenase, propanol-preferring: adhA_1, adhP, adhA_2.
* (2-Naphthyl)methanol <=> 2-Naphthaldehyde. (2-Naphthyl)methanol + NAD+ <=> 2-Naphthaldehyde + NADH + H+ (R06927, EC 1.1.1.1). Catalysed by alcohol dehydrogenase: MANY_44690; S-(hydroxymethyl)glutathione dehydrogenase / alcohol dehydrogenase: MANY_24020, MANY_32070; acetaldehyde dehydrogenase / alcohol dehydrogenase: MANY_44700; alcohol dehydrogenase, propanol-preferring: adhA_1, adhP, adhA_2.
* Phenylacetonitrile <=> 2-Phenylacetamide. Phenylacetonitrile + H2O <=> 2-Phenylacetamide (R07854, EC 4.2.1.84). Catalysed by nitrile hydratase subunit alpha: nthA; nitrile hydratase subunit beta: nthB.
* 2-Phenylacetamide <=> Phenylacetic acid. 2-Phenylacetamide + H2O <=> Phenylacetic acid + Ammonia (R02540, EC 3.5.1.4). Catalysed by amidase: amiC, MANY_06390, MANY_14050, amiA2, amiB2, MANY_40070.
* Phenylacetonitrile <=> Phenylacetic acid. Phenylacetonitrile + 2 H2O <=> Phenylacetic acid + Ammonia (R07855, EC 3.5.5.1). Catalysed by nitrilase: MANY_27450.
* beta-1,2,3,4,5,6-Hexachlorocyclohexane <=> beta-2,3,4,5,6-Pentachlorocyclohexanol. beta-1,2,3,4,5,6-Hexachlorocyclohexane + H2O <=> beta-2,3,4,5,6-Pentachlorocyclohexanol + Hydrochloric acid (R07669, EC 3.8.1.5). Catalysed by haloalkane dehalogenase: MANY_06450, dhaA, MANY_35460.
* beta-2,3,4,5,6-Pentachlorocyclohexanol <=> beta-2,3,5,6-Tetrachloro-1,4-cyclohexanediol. beta-2,3,4,5,6-Pentachlorocyclohexanol + H2O <=> beta-2,3,5,6-Tetrachloro-1,4-cyclohexanediol + Hydrochloric acid (R07670, EC 3.8.1.5). Catalysed by haloalkane dehalogenase: MANY_06450, dhaA, MANY_35460.
* Bromoxynil <=> 3,5-Dibromo-4-hydroxybenzamide. Bromoxynil + H2O <=> 3,5-Dibromo-4-hydroxybenzamide (R07780, EC 4.2.1.84). Catalysed by nitrile hydratase subunit alpha: nthA; nitrile hydratase subunit beta: nthB.
* Thiobenzamide <=> Thiobenzamide S-oxide. Thiobenzamide + Oxygen + NADPH + H+ <=> Thiobenzamide S-oxide + NADP+ + H2O (R07836, EC 1.14.13.-). Catalysed by monooxygenase: MANY_02480, ethA (MANY_36800).
* Thiobenzamide S-oxide <=> Thiobenzamide S,S-dioxide. Thiobenzamide S-oxide + NADPH + H+ + Oxygen <=> Thiobenzamide S,S-dioxide + NADP+ + H2O (R07837, EC 1.14.13.-). Catalysed by monooxygenase: MANY_02480, ethA.
* Benzonitrile <=> Benzoate. Benzonitrile + 2 H2O <=> Benzoate + Ammonia (R05591, EC 3.5.5.1). Catalysed by nitrilase: MANY_27450.
* Benzonitrile <=> Benzamide. Benzonitrile + H2O <=> Benzamide (R05596, EC 4.2.1.84). Catalysed by nitrile hydratase subunit alpha: nthA; nitrile hydratase subunit beta: nthB.
* Benzamide <=> Benzoate. Benzamide + H2O <=> Benzoate + Ammonia (R05590, EC 3.5.1.4). Catalysed by amidase: amiC, MANY_06390, MANY_14050, amiA2, amiB2, MANY_40070.
* Trinitrotoluene <=> 4-Hydroxylamino-2,6-dinitrotoluene. Trinitrotoluene + 2 NADPH + 2 H+ <=> 4-Hydroxylamino-2,6-dinitrotoluene + 2 NADP+ + H2O (R08014, EC 1.-.-.-). Catalysed by N-ethylmaleimide reductase: MANY_30720.
* 2,4-Diamino-6-nitrotoluene <=> 2,4-Diamino-6-hydroxylaminotoluene (R08034, EC 1.12.99.6). Catalysed by uptake hydrogenase small subunit: hybA (MANY_03640); uptake hydrogenase large subunit: hybC (MANY_03650).
* Trinitrotoluene <=> 4-Hydroxylamino-2,6-dinitrotoluene. Trinitrotoluene + 2 NADH + 2 H+ <=> 4-Hydroxylamino-2,6-dinitrotoluene + 2 NAD+ + H2O (R08017, EC 1.-.-.-). Catalysed by N-ethylmaleimide reductase: MANY_30720.
* Trinitrotoluene <=> 2-Hydroxylamino-4,6-dinitrotoluene. Trinitrotoluene + 2 NADH + 2 H+ <=> 2-Hydroxylamino-4,6-dinitrotoluene + 2 NAD+ + H2O (R08042, EC 1.-.-.-). Catalysed by N-ethylmaleimide reductase: MANY_30720.
* Links (R)-(+)-Citronellal and Citronellate. (R)-(+)-Citronellal + NAD+ + H2O <=> Citronellate + NADH + H+ (R08087, EC 1.2.1.-). Catalysed by citronellol/citronellal dehydrogenase: MANY_53160.
* Links (S)-(-)-Citronellal and Citronellate. (S)-(-)-Citronellal + NAD+ + H2O <=> Citronellate + NADH + H+ (R08096, EC 1.2.1.-). Catalysed by citronellol/citronellal dehydrogenase: MANY_53160.
* 5-Fluoromuconolactone <=> 2-Maleylacetate. 5-Fluoromuconolactone + H2O <=> 2-Maleylacetate + Hydrofluoric acid (R08120, EC 3.1.1.45). Catalysed by carboxymethylenebutenolidase: MANY_06520, MANY_14610.
* 4-Fluoromuconolactone <=> 2-Maleylacetate. 4-Fluoromuconolactone + H2O <=> 2-Maleylacetate + Hydrofluoric acid (R08121, EC 3.1.1.45). Catalysed by carboxymethylenebutenolidase: MANY_06520, MANY_14610.
* 2,3,5-Trichlorodienelactone <=> 2,3,5-Trichloromaleylacetate. 2,3,5-Trichlorodienelactone + H2O <=> 2,3,5-Trichloromaleylacetate (R09136, EC 3.1.1.45). Catalysed by carboxymethylenebutenolidase: MANY_06520, MANY_14610.
* 3-Chloro-2-methyldienelactone <=> 3-Chloro-2-methylmaleylacetate. 3-Chloro-2-methyldienelactone + H2O <=> 3-Chloro-2-methylmaleylacetate (R09220, EC 3.1.1.45). Catalysed by carboxymethylenebutenolidase: MANY_06520, MANY_14610.
* 2-Chloro-5-methyl-cis-dienelactone <=> 2-Chloro-5-methylmaleylacetate. 2-Chloro-5-methyl-cis-dienelactone + H2O <=> 2-Chloro-5-methylmaleylacetate (R09222, EC 3.1.1.45). Catalysed by carboxymethylenebutenolidase: MANY_06520, MANY_14610.
* (S)-Limonene <=> (4S)-Limonene-1,2-epoxide. (S)-Limonene + NADH + H+ + Oxygen <=> (4S)-Limonene-1,2-epoxide + NAD+ + H2O (R09385, EC 1.14.13.107). Catalysed by limonene 1,2-monooxygenase: MANY_33580.
* (4S)-Limonene-1,2-epoxide <=> (1R,2R,4S)-Limonene-1,2-diol. (4S)-Limonene-1,2-epoxide + H2O <=> (1R,2R,4S)-Limonene-1,2-diol (R09387, EC 3.3.2.8). Catalysed by limonene-1,2-epoxide hydrolase: MANY_06810, MANY_30900.
* (S)-Limonene <=> (4S)-Limonene-1,2-epoxide. (S)-Limonene + NADPH + Oxygen + H+ <=> (4S)-Limonene-1,2-epoxide + NADP+ + H2O (R09389, EC 1.14.13.107). Catalysed by limonene 1,2-monooxygenase: MANY_33580.
* (R)-Limonene <=> Limonene-1,2-epoxide. (R)-Limonene + NADPH + Oxygen + H+ <=> Limonene-1,2-epoxide + NADP+ + H2O (R09393, EC 1.14.13.107). Catalysed by limonene 1,2-monooxygenase: MANY_33580.
* Methanesulfonic acid <=> Sulfite. Methanesulfonic acid + NADH + H+ + Oxygen <=> Formaldehyde + NAD+ + Sulfite + H2O (R09513, EC 1.14.13.111). Catalysed by toluene monooxygenase system ferredoxin subunit: MANY_23690.
* Cholesterol <=> Cholest-4-en-3-one. Cholesterol + NAD+ <=> Cholest-4-en-3-one + NADH + H+ (R09920, EC 1.1.1.145, 5.3.3.1). Catalysed by 3beta-hydroxy-Delta5-steroid dehydrogenase / steroid Delta-isomerase: MANY_26880.
* 1D-chiro-Inositol <=> 1-Keto-D-chiro-inositol. 1D-chiro-Inositol + NAD+ <=> 1-Keto-D-chiro-inositol + NADH + H+ (R09951, EC 1.1.1.369). Catalysed by myo-inositol 2-dehydrogenase / D-chiro-inositol 1-dehydrogenase: MANY_20620, iolG.
* 5-Androstene-3,17-dione <=> Androstenedione (R09955, EC 5.3.3.1). Catalysed by steroid Delta-isomerase: MANY_27200, MANY_32080, MANY_32480.
* Links beta-Citronellol and (R)-(+)-Citronellal. beta-Citronellol + NAD+ <=> (R)-(+)-Citronellal + NADH + H+ (R10125, EC 1.1.1.-). Catalysed by citronellol/citronellal dehydrogenase: MANY_53160.
* Links (-)-Citronellol and (S)-(-)-Citronellal. (-)-Citronellol + NAD+ <=> (S)-(-)-Citronellal + NADH + H+ (R10126, EC 1.1.1.-). Catalysed by citronellol/citronellal dehydrogenase: MANY_53160.
* Methanesulfonic acid <=> Sulfite. Methanesulfonic acid + Reduced FMN + Oxygen <=> FMN + Sulfite + H2O + Formaldehyde (R10206, EC 1.14.14.34, 1.14.14.5). Catalysed by alkanesulfonate monooxygenase: MANY_12370, MANY_14540, MANY_17060, MANY_20110.
* Oxamate <=> Ammonia + Oxalate. Oxamate + H2O <=> Oxalate + Ammonia (R11617, EC 3.5.1.126). Catalysed by oxamate amidohydrolase: ggt (MANY_51590).
* 3,24-Dioxocholest-4-en-26-oyl-CoA <=> 3-Oxochol-4-en-24-oyl-CoA. 3,24-Dioxocholest-4-en-26-oyl-CoA + CoA <=> 3-Oxochol-4-en-24-oyl-CoA + Propanoyl-CoA (R13467, EC 2.3.1.16). Catalysed by acetyl-CoA acyltransferase: MANY_04890, MANY_32720, MANY_32880, fadA_1, MANY_08790, MANY_09490, MANY_22120, MANY_26600, ltp1, fadA_3.
* 3-Oxochol-4-en-24-oyl-CoA <=> 3-Oxochol-4,22-dien-24-oyl-CoA. 3-Oxochol-4-en-24-oyl-CoA + Acceptor <=> 3-Oxochol-4,22-dien-24-oyl-CoA + Reduced acceptor (R13468, EC 1.3.99.-). Catalysed by 3-oxochol-4-en-24-oyl-CoA dehydrogenase: MANY_33080.
* (22S)-Hydroxy-3-oxochol-4-en-24-oyl-CoA <=> 3,22-Dioxochol-4-en-24-oyl-CoA. (22S)-Hydroxy-3-oxochol-4-en-24-oyl-CoA + NAD+ <=> 3,22-Dioxochol-4-en-24-oyl-CoA + NADH + H+ (R13470, EC 1.1.1.-). Catalysed by (22S)-hydroxy-3-oxochol-4-en-24-oyl-CoA dehydrogenase: fabG_6 (MANY_32300).
* 3,22-Dioxochol-4-en-24-oyl-CoA <=> 3-Oxopregnene-20-carboxyl-CoA. 3,22-Dioxochol-4-en-24-oyl-CoA + CoA <=> 3-Oxopregnene-20-carboxyl-CoA + Acetyl-CoA (R13471, EC 2.3.1.16). Catalysed by acetyl-CoA acyltransferase: MANY_04890, MANY_32720, MANY_32880, fadA_1, MANY_08790, MANY_09490, MANY_22120, MANY_26600, ltp1, fadA_3.
* 3-Oxo-4,17-pregnadiene-20-carboxyl-CoA <=> 17-Hydroxy-3-oxo-4-pregnene-20-carboxyl-CoA. 3-Oxo-4,17-pregnadiene-20-carboxyl-CoA + H2O <=> 17-Hydroxy-3-oxo-4-pregnene-20-carboxyl-CoA (R13473, EC 4.2.1.-). Catalysed by 3-oxo-4,17-pregnadiene-20-carboxyl-CoA hydratase alpha subunit: MANY_32680; 3-oxo-4,17-pregnadiene-20-carboxyl-CoA hydratase beta subunit: MANY_32670.
* 17-Hydroxy-3-oxo-4-pregnene-20-carboxyl-CoA <=> Androstenedione. 17-Hydroxy-3-oxo-4-pregnene-20-carboxyl-CoA <=> Androstenedione + Propanoyl-CoA (R13474, EC 4.1.3.-). Catalysed by 17-hydroxy-3-oxo-4-pregnene-20-carboxyl-CoA lyase: ltp2_2 (MANY_32660).
* (2E)-3-[(3aS,4S,5R,7aS)-5-Hydroxy-7a-methyl-1-oxooctahydro-1H-inden-4-yl]prop-2-enoyl-CoA <=> 3-[(3aS,4S,5R,7aS)-5-Hydroxy-7a-methyl-1-oxooctahydro-1H-inden-4-yl]-3-hydroxypropanoyl-CoA. (2E)-3-[(3aS,4S,5R,7aS)-5-Hydroxy-7a-methyl-1-oxooctahydro-1H-inden-4-yl]prop-2-enoyl-CoA + H2O <=> 3-[(3aS,4S,5R,7aS)-5-Hydroxy-7a-methyl-1-oxooctahydro-1H-inden-4-yl]-3-hydroxypropanoyl-CoA (R13477, EC 4.2.1.-). Catalysed by enoyl-CoA hydratase: MANY_04750.
* 3-[(3aS,4S,5R,7aS)-5-Hydroxy-7a-methyl-1-oxooctahydro-1H-inden-4-yl]-3-oxopropanoyl-CoA <=> (3aS,4S,5R,7aS)-5-Hydroxy-7a-methyl-1-oxooctahydro-1H-indene-4-carboxyl-CoA + Acetyl-CoA. 3-[(3aS,4S,5R,7aS)-5-Hydroxy-7a-methyl-1-oxooctahydro-1H-inden-4-yl]-3-oxopropanoyl-CoA + CoA <=> (3aS,4S,5R,7aS)-5-Hydroxy-7a-methyl-1-oxooctahydro-1H-indene-4-carboxyl-CoA + Acetyl-CoA (R13479, EC 2.3.1.16). Catalysed by acetyl-CoA acyltransferase: MANY_04890, MANY_32720, MANY_32880, fadA_1, MANY_08790, MANY_09490, MANY_22120, MANY_26600, ltp1, fadA_3.
* (3aS,4S,5R,7aS)-5-Hydroxy-7a-methyl-1-oxooctahydro-1H-indene-4-carboxyl-CoA <=> (7aS)-7a-Methyl-1,5-dioxo-2,3,5,6,7,7a-hexahydro-1H-indene-4-carboxyl-CoA (R13480). Catalysed by hydroxylacyl dehydrogenase: MANY_32900; acyl-CoA dehydrogenase: MANY_32800.
* (3R)-2-(2-carboxyethyl)-3-methyl-6-oxocyclohex-1-ene-1-carboxyl-CoA <=> 9-Carboxy-6-methyl-3,7-dioxononanoyl-CoA. (3R)-2-(2-carboxyethyl)-3-methyl-6-oxocyclohex-1-ene-1-carboxyl-CoA + H2O <=> 9-Carboxy-6-methyl-3,7-dioxononanoyl-CoA (R13482, EC 4.1.-.-). Catalysed by COCHEA-CoA hydrolase alpha subunit: MANY_32780; COCHEA-CoA hydrolase beta subunit: MANY_32790.
* 9-Carboxy-6-methyl-3,7-dioxononanoyl-CoA <=> 7-Carboxy-4-methyl-5-oxoheptanoyl-CoA. 9-Carboxy-6-methyl-3,7-dioxononanoyl-CoA + CoA <=> 7-Carboxy-4-methyl-5-oxoheptanoyl-CoA + Acetyl-CoA (R13483, EC 2.3.1.16). Catalysed by acetyl-CoA acyltransferase: MANY_04890, MANY_32720, MANY_32880, fadA_1, MANY_08790, MANY_09490, MANY_22120, MANY_26600, ltp1, fadA_3.
* Guanidine <=> Carboxyguanidine. ATP + Guanidine + HCO3- <=> ADP + Orthophosphate + Carboxyguanidine (R13626, EC 6.3.4.26). Catalysed by urea/guanidine carboxylase: MANY_18750.
* Carboxyguanidine <=> Urea-1-carboxylate. Carboxyguanidine + H2O <=> Urea-1-carboxylate + Ammonia (R13628, EC 3.5.1.140). Catalysed by carboxyguanidine deiminase: MANY_18730; carboxyguanidine deiminase: MANY_18740.
* Triuret <=> 1-Carboxybiuret. Triuret + H2O <=> 1-Carboxybiuret + Ammonia (R13636, EC 3.5.2.-). Catalysed by triuret hydrolase: MANY_21380.

Other genes on the map
* MANY_26520: alpha-methylacyl-CoA racemase [K01796; EC 5.1.99.4]
* MANY_30570: alpha-methylacyl-CoA racemase [K01796; EC 5.1.99.4]
* MANY_39490: CoA transferase [K01796; EC 5.1.99.4]
* MANY_51080: alpha-methylacyl-CoA racemase [K01796; EC 5.1.99.4]
* MANY_29250: dimethyl sulfone monooxygenase SfnG [K17228; EC 1.14.14.35]
* MANY_32700: acyl-CoA dehydrogenase [K22821; EC 1.3.99.-]
* fadE29 (MANY_32690): acyl-CoA dehydrogenase [K22822; EC 1.3.99.-]
* MANY_32640: 3-alpha,7-alpha, 12-alpha-trihydroxy-5-beta-choles t-24-enoyl-CoA hydratase [K28218; EC 4.2.1.-]
* MANY_32950: acyl-CoA dehydrogenase [K28221; EC 1.3.99.-]
* MANY_32910: acyl-CoA dehydrogenase [K28222; EC 1.3.99.-]
* MANY_08860: short-chain dehydrogenase [K28225; EC 1.1.-.-]
* MANY_32750: short-chain dehydrogenase [K28225; EC 1.1.-.-]
* MANY_32770: enoyl-CoA hydratase [K28227; EC 4.1.-.-]
* MANY_32930: acyl-CoA dehydrogenase [K28230; EC 1.3.99.-]
* MANY_32940: acyl-CoA dehydrogenase [K28231; EC 1.3.99.-]
* echA13_1 (MANY_01500): enoyl-CoA hydratase [K28232; EC 4.2.1.-]
* echA13_2 (MANY_15870): putative enoyl-CoA hydratase EchA13 [K28232; EC 4.2.1.-]

Modules complete in this genome
* Pentose phosphate pathway (Pentose phosphate cycle) (M00004)
* Pentose phosphate pathway, oxidative phase, glucose-6P => ribulose-5P (M00006)
* Pentose phosphate pathway, non-oxidative phase, fructose-6P => ribose-5P (M00007)
* Assimilatory sulfate reduction, sulfate => H2S (M00176)
* Trans-cinnamate degradation, trans-cinnamate => acetyl-CoA (M00545)
* Phosphate acetyltransferase-acetate kinase pathway, acetyl-CoA => acetate (M00579)
